139.96 (emmamglass/Bacterial_Pathogens_GENRE_Database): Alanine, aspartate and glutamate metabolism
Organism: Borreliella burgdorferi
4 reactions and 3 genes.
The model file names no subsystems; reactions are grouped by the subsystem or pathway that their identifiers have in BiGG, VMH, KEGG or MetaCyc, so a group may be only a fragment of its pathway.
Gene identifiers with a prefix, such as hht:F506_08165, appear to be sequence matches in KEGG and can belong to other species.

reaction | equation | compartment | EC | gene rule | PMID
ASNN | L-Asparagine + H2O -> L-Aspartate + NH3 | cytosol | 3.5.1.1, 3.5.1.38 | hht:F506_08165 | -
GLUN | L-Glutamine + H2O -> NH3 + L-Glutamate | cytosol | 3.5.1.2, 3.5.1.38, 6.3.5.4 | hht:F506_08165 or haxi:HAALTHF_04080n | -
2-Oxosuccinamate amidohydrolase | 2-Oxosuccinamate + H2O <-> Oxaloacetate + NH3 | cytosol | 3.5.1.-, 3.5.1.3 | hgn:E6W36_08880 | -
2-Oxoglutaramate amidohydrolase | 2-Oxoglutaramate + H2O <-> 2-Oxoglutarate + NH3 | cytosol | 3.5.1.-, 3.5.1.111, 3.5.1.3 | hgn:E6W36_08880 | -

Genes: hht:F506_08165, haxi:HAALTHF_04080n, hgn:E6W36_08880